A KEGG organism pathway
Organism: Cellulomonas sp. C5510 (Prokaryotes > Bacteria > Actinomycetota > Cellulomonas)
Projected from a reference pathway through KEGG orthologs, so not all of it need apply to this organism.

Reactions
- Catechol => 2-Hydroxymuconate semialdehyde. Catechol + Oxygen <=> 2-Hydroxymuconate semialdehyde (R00816, EC 1.13.11.2). Catalysed by catechol 2,3-dioxygenase: K5O09_05920.
- Acetaldehyde => Acetyl-CoA. Acetaldehyde + CoA + NAD+ <=> Acetyl-CoA + NADH + H+ (R00228, EC 1.2.1.10). Catalysed by acetaldehyde dehydrogenase / alcohol dehydrogenase: adhE (K5O09_04650).
- 4-Methylcatechol => 2-Hydroxy-5-methyl-cis,cis-muconic semialdehyde. 4-Methylcatechol + Oxygen <=> 2-Hydroxy-5-methyl-cis,cis-muconic semialdehyde (R05295, EC 1.13.11.2). Catalysed by catechol 2,3-dioxygenase: K5O09_05920.
- trans-Cinnamate => cis-3-(3-Carboxyethenyl)-3,5-cyclohexadiene-1,2-diol. trans-Cinnamate + Oxygen + NADH + H+ <=> cis-3-(3-Carboxyethenyl)-3,5-cyclohexadiene-1,2-diol + NAD+ (R06783, EC 1.14.12.19). Catalysed by 3-phenylpropionate/trans-cinnamate dioxygenase ferredoxin reductase component: K5O09_12480, K5O09_14370; 3-phenylpropionate/trans-cinnamate dioxygenase ferredoxin component: K5O09_10965.
- 2,3-Dihydroxytoluene => 2-Hydroxy-6-keto-2,4-heptadienoate. 2,3-Dihydroxytoluene + Oxygen <=> 2-Hydroxy-6-keto-2,4-heptadienoate (R04089, EC 1.13.11.2). Catalysed by catechol 2,3-dioxygenase: K5O09_05920.
- 3-Vinylcatechol => 2-Hydroxy-6-oxoocta-2,4,7-trienoate. 3-Vinylcatechol + Oxygen <=> 2-Hydroxy-6-oxoocta-2,4,7-trienoate (R05404, EC 1.13.11.2). Catalysed by catechol 2,3-dioxygenase: K5O09_05920.
- Phenylpropanoate => cis-3-(Carboxy-ethyl)-3,5-cyclo-hexadiene-1,2-diol. Phenylpropanoate + Oxygen + NADH + H+ <=> cis-3-(Carboxy-ethyl)-3,5-cyclo-hexadiene-1,2-diol + NAD+ (R06782, EC 1.14.12.19). Catalysed by 3-phenylpropionate/trans-cinnamate dioxygenase ferredoxin reductase component: K5O09_12480, K5O09_14370; 3-phenylpropionate/trans-cinnamate dioxygenase ferredoxin component: K5O09_10965.
- 1-Hydroxymethylnaphthalene => 1-Naphthaldehyde. 1-Hydroxymethylnaphthalene + NAD+ <=> 1-Naphthaldehyde + NADH + H+ (R06917, EC 1.1.1.1). Catalysed by acetaldehyde dehydrogenase / alcohol dehydrogenase: adhE; alcohol dehydrogenase, propanol-preferring: K5O09_07735, adhP (K5O09_13615), K5O09_13790.
- (2-Naphthyl)methanol => 2-Naphthaldehyde. (2-Naphthyl)methanol + NAD+ <=> 2-Naphthaldehyde + NADH + H+ (R06927, EC 1.1.1.1). Catalysed by acetaldehyde dehydrogenase / alcohol dehydrogenase: adhE; alcohol dehydrogenase, propanol-preferring: K5O09_07735, adhP, K5O09_13790.

Name of this pathway: Degradation of aromatic compounds - Cellulomonas sp. C5510
KEGG pathway celc01220
Class: Pathway map
